A KEGG organism pathway
Organism: Corynebacterium pseudotuberculosis PAT10 (Prokaryotes > Bacteria > Actinomycetota > Corynebacterium)
Projected from a reference pathway through KEGG orthologs, so not all of it need apply to this organism.

## Reactions
  Thiamin monophosphate => Thiamin diphosphate. ATP + Thiamin monophosphate <=> ADP + Thiamin diphosphate (R00617, EC 2.7.4.16). Catalysed by thiamine-monophosphate kinase: thiL (CpPAT10_0913).
  Thiamin monophosphate => Thiamine. Thiamin monophosphate + H2O <=> Thiamine + Orthophosphate (R02135, EC 3.1.3.100). Catalysed by ribosome biogenesis GTPase / thiamine phosphate phosphatase: rsgA (CpPAT10_0529).
  Thiamin diphosphate => Thiamin monophosphate. Thiamin diphosphate + H2O <=> Thiamin monophosphate + Orthophosphate (R00615, EC 3.6.1.-). Catalysed by ribosome biogenesis GTPase / thiamine phosphate phosphatase: rsgA.
  Thiamin diphosphate => Thiamin triphosphate. Thiamin diphosphate + ADP <=> Thiamin triphosphate + AMP (R11319, EC 2.7.4.3). Catalysed by adenylate kinase: adk (CpPAT10_0389).
  D-Glyceraldehyde 3-phosphate + Pyruvate => 1-Deoxy-D-xylulose 5-phosphate. Pyruvate + D-Glyceraldehyde 3-phosphate <=> 1-Deoxy-D-xylulose 5-phosphate + CO2 (R05636, EC 2.2.1.7). Catalysed by 1-deoxy-D-xylulose-5-phosphate synthase: dxs (CpPAT10_1194).
  [Enzyme]-cysteine + L-Cysteine => [Enzyme]-S-sulfanylcysteine. [Enzyme]-cysteine + L-Cysteine <=> [Enzyme]-S-sulfanylcysteine + L-Alanine (R07460, EC 2.8.1.7). Catalysed by cysteine desulfurase: nifS (CpPAT10_0861).

The pathway described above: Thiamine metabolism - Corynebacterium pseudotuberculosis PAT10
KEGG pathway cpz00730
Class: Metabolism > Metabolism of cofactors and vitamins
